Pathway: Metabolic pathways - Methylorubrum extorquens CM4 (part 5 of 9)
KEGG pathway mch01100
Organism: Methylorubrum extorquens CM4 (Prokaryotes > Bacteria > Alphaproteobacteria > Methylorubrum)
Projected from a reference pathway through KEGG orthologs, so not all of it need apply to this organism.

Photorespiration (module M00532, partly present)
(4) Hydrogen peroxide => Oxygen. 2 Hydrogen peroxide <=> Oxygen + 2 H2O (R00009, EC 1.11.1.6). Catalysed by catalase: Mchl_0174, Mchl_0333, Mchl_2589, Mchl_3534.
(5) From the product of step 3: Glyoxylate + L-Glutamate <=> 2-Oxoglutarate + Glycine. Glycine + 2-Oxoglutarate <=> Glyoxylate + L-Glutamate (R00372, EC 2.6.1.44). Catalysed by alanine-glyoxylate transaminase / serine-glyoxylate transaminase / serine-pyruvate transaminase: Mchl_2131, Mchl_4570.
* Alternative to step 5: Glyoxylate <=> Glycine. L-Alanine + Glyoxylate <=> Pyruvate + Glycine (R00369, EC 2.6.1.44). Catalysed by alanine-glyoxylate transaminase / serine-glyoxylate transaminase / serine-pyruvate transaminase: Mchl_2131, Mchl_4570.
(6) Glycine <=> L-Serine. Reaction R00945 (Mchl_3495), as in step 1 of module M00346.
(7) L-Serine + Glyoxylate <=> Hydroxypyruvate + Glycine. Reaction R00588 (Mchl_2131, Mchl_4570), as in step 2 of module M00346.
(8) Hydroxypyruvate <=> D-Glycerate. Reaction R01388 (Mchl_0454, Mchl_2132), as in step 3 of module M00346.
(9) D-Glycerate <=> 3-Phospho-D-glycerate. Reaction R01514. No gene is listed for this step.
(10) From the product of step 7: Glycine <=> Ammonia. Reaction R01221 (Mchl_0812, Mchl_1930, Mchl_3018, Mchl_4448, Mchl_0814, Mchl_0813), as in step 4 of module M00621.

Pimeloyl-ACP biosynthesis, BioC-BioH pathway, malonyl-ACP => pimeloyl-ACP (module M00572, partly present)
(1) Malonyl-[acyl-carrier protein] <=> Malonyl-[acp] methyl ester. Reaction R09543. No gene is listed for this step.
(2) Malonyl-[acp] methyl ester <=> 3-Ketoglutaryl-[acp] methyl ester. Malonyl-[acp] methyl ester + Malonyl-[acyl-carrier protein] <=> 3-Ketoglutaryl-[acp] methyl ester + CO2 + Acyl-carrier protein (R10115, EC 2.3.1.179, 2.3.1.41). Catalysed by 3-oxoacyl-[acyl-carrier-protein] synthase I: Mchl_0458; 3-oxoacyl-[acyl-carrier-protein] synthase II: Mchl_0494, Mchl_5005, Mchl_5006.
(3) 3-Ketoglutaryl-[acp] methyl ester <=> 3-Hydroxyglutaryl-[acp] methyl ester. 3-Ketoglutaryl-[acp] methyl ester + NADPH + H+ <=> 3-Hydroxyglutaryl-[acp] methyl ester + NADP+ (R10116, EC 1.1.1.100). Catalysed by 3-oxoacyl-[acyl-carrier protein] reductase: Mchl_0336, Mchl_0492, Mchl_3728, Mchl_5004, Mchl_5053.
(4) 3-Hydroxyglutaryl-[acp] methyl ester <=> Enoylglutaryl-[acp] methyl ester. 3-Hydroxyglutaryl-[acp] methyl ester <=> Enoylglutaryl-[acp] methyl ester + H2O (R10117, EC 4.2.1.59). Catalysed by 3-hydroxyacyl-[acyl-carrier-protein] dehydratase: Mchl_5007, Mchl_5140.
(5) Enoylglutaryl-[acp] methyl ester <=> Glutaryl-[acp] methyl ester. Enoylglutaryl-[acp] methyl ester + NADPH + H+ <=> Glutaryl-[acp] methyl ester + NADP+ (R10118, EC 1.3.1.10). Catalysed by enoyl-[acyl-carrier protein] reductase I: Mchl_0460, Mchl_4661.
(6) Glutaryl-[acp] methyl ester <=> 3-Ketopimeloyl-[acp] methyl ester. Glutaryl-[acp] methyl ester + Malonyl-[acyl-carrier protein] <=> 3-Ketopimeloyl-[acp] methyl ester + CO2 + Acyl-carrier protein (R10119, EC 2.3.1.179, 2.3.1.41). Catalysed by 3-oxoacyl-[acyl-carrier-protein] synthase I: Mchl_0458; 3-oxoacyl-[acyl-carrier-protein] synthase II: Mchl_0494, Mchl_5005, Mchl_5006.
(7) 3-Ketopimeloyl-[acp] methyl ester <=> 3-Hydroxypimeloyl-[acp] methyl ester. 3-Ketopimeloyl-[acp] methyl ester + NADPH + H+ <=> 3-Hydroxypimeloyl-[acp] methyl ester + NADP+ (R10120, EC 1.1.1.100). Catalysed by 3-oxoacyl-[acyl-carrier protein] reductase: Mchl_0336, Mchl_0492, Mchl_3728, Mchl_5004, Mchl_5053.
(8) 3-Hydroxypimeloyl-[acp] methyl ester <=> Enoylpimeloyl-[acp] methyl ester. 3-Hydroxypimeloyl-[acp] methyl ester <=> Enoylpimeloyl-[acp] methyl ester + H2O (R10121, EC 4.2.1.59). Catalysed by 3-hydroxyacyl-[acyl-carrier-protein] dehydratase: Mchl_5007, Mchl_5140.
(9) Enoylpimeloyl-[acp] methyl ester <=> Pimeloyl-[acyl-carrier protein] methyl ester. Enoylpimeloyl-[acp] methyl ester + NADPH + H+ <=> Pimeloyl-[acyl-carrier protein] methyl ester + NADP+ (R10122, EC 1.3.1.10). Catalysed by enoyl-[acyl-carrier protein] reductase I: Mchl_0460, Mchl_4661.
(10) Pimeloyl-[acyl-carrier protein] methyl ester <=> Pimeloyl-[acyl-carrier protein]. Reaction R09725. No gene is listed for this step.

De novo pyrimidine biosynthesis, glutamine (+ PRPP) => UMP (module M00051, partly present)
(1) L-Glutamine <=> Carbamoyl phosphate. 2 ATP + L-Glutamine + HCO3- + H2O <=> 2 ADP + Orthophosphate + L-Glutamate + Carbamoyl phosphate (R00575, EC 6.3.5.5). Catalysed by carbamoyl-phosphate synthase large subunit: Mchl_1217; carbamoyl-phosphate synthase small subunit: Mchl_0626.
(2) Carbamoyl phosphate <=> N-Carbamoyl-L-aspartate. Carbamoyl phosphate + L-Aspartate <=> Orthophosphate + N-Carbamoyl-L-aspartate (R01397, EC 2.1.3.2). Catalysed by aspartate carbamoyltransferase catalytic subunit: Mchl_3635.
(3) N-Carbamoyl-L-aspartate <=> (S)-Dihydroorotate. (S)-Dihydroorotate + H2O <=> N-Carbamoyl-L-aspartate (R01993, EC 3.5.2.3). Catalysed by dihydroorotase: Mchl_3636, Mchl_4672.
(4) (S)-Dihydroorotate <=> Orotate. (S)-Dihydroorotate + Quinone <=> Orotate + Hydroquinone (R01868, EC 1.3.5.2). Catalysed by dihydroorotate dehydrogenase: Mchl_2382.
(5) Orotate + 5-Phospho-alpha-D-ribose 1-diphosphate <=> Orotidine 5'-phosphate. Orotidine 5'-phosphate + Diphosphate <=> Orotate + 5-Phospho-alpha-D-ribose 1-diphosphate (R01870, EC 2.4.2.10). Catalysed by orotate phosphoribosyltransferase: Mchl_3518.
(6) Orotidine 5'-phosphate <=> UMP. Orotidine 5'-phosphate <=> UMP + CO2 (R00965, EC 4.1.1.23). Catalysed by orotidine-5'-phosphate decarboxylase: Mchl_1799.

Pyrimidine deoxyribonucleotide biosynthesis, UDP => dTTP (module M00938, partly present)
(1) UDP <=> dUDP. Reaction R02018 (Mchl_1231), as in step 7 of module M00053.
(2) dUDP <=> dUTP. Reaction R02331 (Mchl_2288), as in step 8 of module M00053.
(3) dUTP <=> dUMP. dUTP + H2O <=> dUMP + Diphosphate (R02100, EC 3.6.1.23). Catalysed by dUTP diphosphatase: Mchl_1803.
(4) dUMP <=> dTMP. dUMP + 5,10-Methylenetetrahydrofolate <=> Dihydrofolate + dTMP (R02101, EC 2.1.1.45). Catalysed by thymidylate synthase: Mchl_2887.
(5) dTMP <=> dTDP. ATP + dTMP <=> ADP + dTDP (R02094, EC 2.7.4.9). Catalysed by dTMP kinase: Mchl_4562.
(6) dTDP <=> dTTP. ATP + dTDP <=> ADP + dTTP (R02093, EC 2.7.4.6). Catalysed by nucleoside-diphosphate kinase: Mchl_2288.

Thiamine biosynthesis, prokaryotes, AIR (+ DXP/glycine) => TMP/TPP (module M00895, partly present)
(1) Sulfur-carrier protein <=> Adenylyl-[sulfur-carrier protein]. Reaction R07459. No gene is listed for this step.
(2) Adenylyl-[sulfur-carrier protein] <=> Thiocarboxy-[sulfur-carrier protein]. Reaction R07461. No gene is listed for this step.
(3) New starting compound: Glycine <=> Iminoglycine. Glycine + Oxygen <=> Iminoglycine + Hydrogen peroxide (R07463, EC 1.4.3.19). Catalysed by glycine oxidase: Mchl_0616.
(4) 1-Deoxy-D-xylulose 5-phosphate + Iminoglycine + Thiocarboxy-[sulfur-carrier protein] <=> 2-[(2R,5Z)-2-Carboxy-4-methylthiazol-5(2H)-ylidene]ethyl phosphate. 1-Deoxy-D-xylulose 5-phosphate + Iminoglycine + Thiocarboxy-[sulfur-carrier protein] <=> 2-[(2R,5Z)-2-Carboxy-4-methylthiazol-5(2H)-ylidene]ethyl phosphate + Sulfur-carrier protein + 2 H2O (R10247, EC 2.8.1.10). Catalysed by thiazole synthase: Mchl_0614.
(5) 2-[(2R,5Z)-2-Carboxy-4-methylthiazol-5(2H)-ylidene]ethyl phosphate <=> 2-(2-Carboxy-4-methylthiazol-5-yl)ethyl phosphate. Reaction R09977. No gene is listed for this step.
(6) New starting compound: Aminoimidazole ribotide <=> 4-Amino-2-methyl-5-(phosphooxymethyl)pyrimidine. Aminoimidazole ribotide + S-Adenosyl-L-methionine <=> 4-Amino-2-methyl-5-(phosphooxymethyl)pyrimidine + 5'-Deoxyadenosine + L-Methionine + Formate + CO (R03472, EC 4.1.99.17). Catalysed by phosphomethylpyrimidine synthase: Mchl_1891.
(7) 4-Amino-2-methyl-5-(phosphooxymethyl)pyrimidine <=> 4-Amino-5-hydroxymethyl-2-methylpyrimidine diphosphate. ATP + 4-Amino-2-methyl-5-(phosphooxymethyl)pyrimidine <=> ADP + 4-Amino-5-hydroxymethyl-2-methylpyrimidine diphosphate (R04509, EC 2.7.4.7). Catalysed by hydroxymethylpyrimidine/phosphomethylpyrimidine kinase: Mchl_4934.
(8) 4-Amino-5-hydroxymethyl-2-methylpyrimidine diphosphate + 2-(2-Carboxy-4-methylthiazol-5-yl)ethyl phosphate <=> Thiamin monophosphate. 4-Amino-5-hydroxymethyl-2-methylpyrimidine diphosphate + 2-(2-Carboxy-4-methylthiazol-5-yl)ethyl phosphate <=> Thiamin monophosphate + Diphosphate + CO2 (R10712, EC 2.5.1.3). Catalysed by thiamine-phosphate pyrophosphorylase: Mchl_0613, Mchl_2647, Mchl_4935.
(9) Thiamin monophosphate <=> Thiamin diphosphate. ATP + Thiamin monophosphate <=> ADP + Thiamin diphosphate (R00617, EC 2.7.4.16). Catalysed by thiamine-monophosphate kinase: Mchl_3484.

Ubiquinone biosynthesis, prokaryotes, chorismate (+ polyprenyl-PP) => ubiquinol (module M00117, partly present)
(1) Chorismate <=> 4-Hydroxybenzoate. Reaction R01302. No gene is listed for this step.
(2) 4-Hydroxybenzoate + all-trans-Polyprenyl diphosphate <=> 4-Hydroxy-3-polyprenylbenzoate. all-trans-Polyprenyl diphosphate + 4-Hydroxybenzoate <=> 4-Hydroxy-3-polyprenylbenzoate + Diphosphate (R05000, EC 2.5.1.39). Catalysed by 4-hydroxybenzoate polyprenyltransferase: Mchl_0857.
(3) 4-Hydroxy-3-polyprenylbenzoate <=> 2-Polyprenylphenol. Reaction R04985. No gene is listed for this step.
(4) 2-Polyprenylphenol <=> 2-Polyprenyl-6-hydroxyphenol. Reaction R08768. No gene is listed for this step.
(5) 2-Polyprenyl-6-hydroxyphenol <=> 2-Polyprenyl-6-methoxyphenol. 2-Polyprenyl-6-hydroxyphenol + S-Adenosyl-L-methionine <=> 2-Polyprenyl-6-methoxyphenol + S-Adenosyl-L-homocysteine (R08769, EC 2.1.1.222). Catalysed by 2-polyprenyl-6-hydroxyphenyl methylase / 3-demethylubiquinone-9 3-methyltransferase: Mchl_0922.
(6) 2-Polyprenyl-6-methoxyphenol <=> 2-Methoxy-6-all-trans-polyprenyl-1,4-benzoquinol. 2-Polyprenyl-6-methoxyphenol + Oxygen <=> 2-Methoxy-6-all-trans-polyprenyl-1,4-benzoquinol + H2O (R12658, EC 1.14.13.-). Catalysed by 2-octaprenyl-6-methoxyphenol hydroxylase: Mchl_2363, Mchl_4269.
(7) 2-Methoxy-6-all-trans-polyprenyl-1,4-benzoquinol <=> 5-Methoxy-2-methyl-3-(all-trans-polyprenyl)benzene-1,4-diol. S-Adenosyl-L-methionine + 2-Methoxy-6-all-trans-polyprenyl-1,4-benzoquinol <=> S-Adenosyl-L-homocysteine + 5-Methoxy-2-methyl-3-(all-trans-polyprenyl)benzene-1,4-diol (R09737, EC 2.1.1.201). Catalysed by demethylmenaquinone methyltransferase / 2-methoxy-6-polyprenyl-1,4-benzoquinol methylase: Mchl_4297.
(8) 5-Methoxy-2-methyl-3-(all-trans-polyprenyl)benzene-1,4-diol <=> 3-Demethylubiquinol. Reaction R12067. No gene is listed for this step.
(9) 3-Demethylubiquinol <=> Ubiquinol. S-Adenosyl-L-methionine + 3-Demethylubiquinol <=> S-Adenosyl-L-homocysteine + Ubiquinol (R12657, EC 2.1.1.64). Catalysed by 2-polyprenyl-6-hydroxyphenyl methylase / 3-demethylubiquinone-9 3-methyltransferase: Mchl_0922.

Pyridoxal phosphate biosynthesis, erythrose-4P => pyridoxal-P (module M00124, partly present)
(1) D-Erythrose 4-phosphate <=> 4-Phospho-D-erythronate. Reaction R01825. No gene is listed for this step.
(2) 4-Phospho-D-erythronate <=> 2-Oxo-3-hydroxy-4-phosphobutanoate. Reaction R04210. No gene is listed for this step.
(3) 2-Oxo-3-hydroxy-4-phosphobutanoate <=> O-Phospho-4-hydroxy-L-threonine. O-Phospho-4-hydroxy-L-threonine + 2-Oxoglutarate <=> 2-Oxo-3-hydroxy-4-phosphobutanoate + L-Glutamate (R05085, EC 2.6.1.52). Catalysed by phosphoserine aminotransferase: Mchl_0670, Mchl_5460.
(4) O-Phospho-4-hydroxy-L-threonine <=> 2-Amino-3-oxo-4-phosphonooxybutyrate. O-Phospho-4-hydroxy-L-threonine + NAD+ <=> 2-Amino-3-oxo-4-phosphonooxybutyrate + NADH + H+ (R05681, EC 1.1.1.262). Catalysed by 4-hydroxythreonine-4-phosphate dehydrogenase: Mchl_3930.
(5) 2-Amino-3-oxo-4-phosphonooxybutyrate <=> 3-Amino-2-oxopropyl phosphate. 2-Amino-3-oxo-4-phosphonooxybutyrate <=> 3-Amino-2-oxopropyl phosphate + CO2 (R07406, EC 1.1.1.262). Catalysed by 4-hydroxythreonine-4-phosphate dehydrogenase: Mchl_3930.
(6) 3-Amino-2-oxopropyl phosphate <=> Pyridoxine phosphate. 3-Amino-2-oxopropyl phosphate + 1-Deoxy-D-xylulose 5-phosphate <=> Pyridoxine phosphate + Orthophosphate + 2 H2O (R05838, EC 2.6.99.2). Catalysed by pyridoxine 5-phosphate synthase: Mchl_2546.
(7) Pyridoxine phosphate <=> Pyridoxal phosphate. Pyridoxine phosphate + Oxygen <=> Hydrogen peroxide + Pyridoxal phosphate (R00278, EC 1.4.3.5). Catalysed by pyridoxamine 5'-phosphate oxidase: Mchl_4624, Mchl_4664.

Trehalose biosynthesis, D-glucose-1P => trehalose (module M00565, partly present)
(1) D-Glucose 1-phosphate <=> ADP-glucose. Reaction R00948. No gene is listed for this step.
(2) ADP-glucose <=> Amylose. Reaction R02421 (Mchl_2302), as in step 4 of module M00854.
(3) Amylose <=> Starch. Reaction R02110 (Mchl_2941), as in step 5 of module M00854.
(4) Starch <=> Maltodextrin. Starch + n H2O <=> (n+1) Maltodextrin (R11261, EC 3.2.1.68). Catalysed by isoamylase: Mchl_1828, Mchl_3459.
(5) Maltodextrin <=> 1-alpha-D-[(1->4)-alpha-D-Glucosyl](n-1)-alpha-D-glucopyranoside (R01824, EC 5.4.99.15). Catalysed by (1->4)-alpha-D-glucan 1-alpha-D-glucosylmutase: Mchl_2938.
(6) 1-alpha-D-[(1->4)-alpha-D-Glucosyl](n-1)-alpha-D-glucopyranoside <=> alpha,alpha-Trehalose. 1-alpha-D-[(1->4)-alpha-D-Glucosyl](n-1)-alpha-D-glucopyranoside + H2O <=> alpha,alpha-Trehalose + Maltodextrin (R11256, EC 3.2.1.141). Catalysed by maltooligosyltrehalose trehalohydrolase: Mchl_2937.

Pantothenate biosynthesis, valine/L-aspartate => pantothenate (module M00119, partly present)
(1) L-Valine <=> 3-Methyl-2-oxobutanoic acid. Reaction R01214 (Mchl_2810, Mchl_4274, Mchl_5063), as in step 5 of module M00019.
(2) 3-Methyl-2-oxobutanoic acid <=> 2-Dehydropantoate. 5,10-Methylenetetrahydrofolate + 3-Methyl-2-oxobutanoic acid + H2O <=> Tetrahydrofolate + 2-Dehydropantoate (R01226, EC 2.1.2.11). Catalysed by 3-methyl-2-oxobutanoate hydroxymethyltransferase: Mchl_2108.
(3) 2-Dehydropantoate <=> (R)-Pantoate. (R)-Pantoate + NADP+ <=> 2-Dehydropantoate + NADPH + H+ (R02472, EC 1.1.1.169). Catalysed by 2-dehydropantoate 2-reductase: Mchl_2416, Mchl_3162.
(4) New starting compound: L-Aspartate <=> beta-Alanine. Reaction R00489. No gene is listed for this step.
(5) (R)-Pantoate + beta-Alanine <=> Pantothenate. ATP + (R)-Pantoate + beta-Alanine <=> AMP + Diphosphate + Pantothenate (R02473, EC 6.3.2.1). Catalysed by pantoate--beta-alanine ligase: Mchl_2515.

Pyrimidine degradation, uracil => 3-hydroxypropanoate (module M00939, partly present)
(1) Uracil <=> (Z)-3-Ureidoacrylate peracid. Uracil + Reduced FMN + Oxygen <=> (Z)-3-Ureidoacrylate peracid + FMN (R09936, EC 1.14.99.46). Catalysed by pyrimidine oxygenase: Mchl_2057; flavin reductase: Mchl_2053, Mchl_3246.
(2) (Z)-3-Ureidoacrylate peracid <=> (Z)-3-Peroxyaminoacrylate. (Z)-3-Ureidoacrylate peracid + H2O <=> (Z)-3-Peroxyaminoacrylate + Carbamate (R09947, EC 3.5.1.110). Catalysed by ureidoacrylate peracid hydrolase: Mchl_2056.
(3) (Z)-3-Peroxyaminoacrylate <=> Aminoacrylate (R09982). Catalysed by aminoacrylate peracid reductase: Mchl_2055.
(4) Aminoacrylate <=> 3-Oxopropanoate. Aminoacrylate + H2O <=> 3-Oxopropanoate + Ammonia (R09983, EC 3.5.1.-). Catalysed by aminoacrylate hydrolase: Mchl_2054.
(5) 3-Oxopropanoate <=> 3-Hydroxypropanoate. Reaction R09289. No gene is listed for this step.

Phenylalanine biosynthesis, chorismate => phenylpyruvate => phenylalanine (module M00024, partly present)
(1) Chorismate <=> Prephenate (R01715, EC 5.4.99.5). Catalysed by chorismate mutase: Mchl_0663.
(2) Prephenate <=> Phenylpyruvate. Prephenate <=> Phenylpyruvate + H2O + CO2 (R01373, EC 4.2.1.51). Catalysed by prephenate dehydratase: Mchl_0384.
(3) Phenylpyruvate <=> L-Phenylalanine. L-Phenylalanine + 2-Oxoglutarate <=> Phenylpyruvate + L-Glutamate (R00694, EC 2.6.1.1, 2.6.1.9). Catalysed by aspartate aminotransferase: Mchl_2344; histidinol-phosphate aminotransferase: Mchl_1874.

GABA (gamma-Aminobutyrate) shunt (module M00027, partly present)
(1) L-Glutamate <=> 4-Aminobutanoate. Reaction R00261. No gene is listed for this step.
(2) 4-Aminobutanoate <=> Succinate semialdehyde. 4-Aminobutanoate + Pyruvate <=> Succinate semialdehyde + L-Alanine (R10178, EC 2.6.1.96). Catalysed by 4-aminobutyrate---pyruvate transaminase: Mchl_3134.
(3) Succinate semialdehyde <=> Succinate. Succinate semialdehyde + NAD+ + H2O <=> Succinate + NADH + H+ (R00713, EC 1.2.1.16). Catalysed by succinate-semialdehyde dehydrogenase / glutarate-semialdehyde dehydrogenase: Mchl_4576. Alternatively: Succinate semialdehyde + NADP+ + H2O <=> Succinate + NADPH + H+ (R00714, EC 1.2.1.16, 1.2.1.79). Catalysed by succinate-semialdehyde dehydrogenase / glutarate-semialdehyde dehydrogenase: Mchl_4576.

C10-C20 isoprenoid biosynthesis, bacteria (module M00364, partly present)
(1) Dimethylallyl diphosphate + Isopentenyl diphosphate <=> Geranyl diphosphate. Dimethylallyl diphosphate + Isopentenyl diphosphate <=> Diphosphate + Geranyl diphosphate (R01658, EC 2.5.1.1). Catalysed by farnesyl diphosphate synthase: Mchl_2752; geranylgeranyl diphosphate synthase, type II: Mchl_2954.
(2) Geranyl diphosphate + Isopentenyl diphosphate <=> trans,trans-Farnesyl diphosphate. Geranyl diphosphate + Isopentenyl diphosphate <=> Diphosphate + trans,trans-Farnesyl diphosphate (R02003, EC 2.5.1.10). Catalysed by farnesyl diphosphate synthase: Mchl_2752; geranylgeranyl diphosphate synthase, type II: Mchl_2954.
(3) trans,trans-Farnesyl diphosphate + Isopentenyl diphosphate <=> Geranylgeranyl diphosphate. trans,trans-Farnesyl diphosphate + Isopentenyl diphosphate <=> Diphosphate + Geranylgeranyl diphosphate (R02061, EC 2.5.1.29). Catalysed by geranylgeranyl diphosphate synthase, type II: Mchl_2954.

CMP-KDO biosynthesis, ribulose-5P => CMP-KDO (module M00063, partly present)
(1) D-Ribulose 5-phosphate <=> D-Arabinose 5-phosphate. D-Arabinose 5-phosphate <=> D-Ribulose 5-phosphate (R01530, EC 5.3.1.13). Catalysed by arabinose-5-phosphate isomerase: Mchl_3899.
(2) D-Arabinose 5-phosphate <=> 3-Deoxy-D-manno-octulosonate 8-phosphate. 3-Deoxy-D-manno-octulosonate 8-phosphate + Orthophosphate <=> Phosphoenolpyruvate + D-Arabinose 5-phosphate + H2O (R03254, EC 2.5.1.55). Catalysed by 2-dehydro-3-deoxyphosphooctonate aldolase (KDO 8-P synthase): Mchl_3008.
(3) 3-Deoxy-D-manno-octulosonate 8-phosphate <=> 3-Deoxy-D-manno-octulosonate. Reaction R03350. No gene is listed for this step.
(4) 3-Deoxy-D-manno-octulosonate <=> CMP-3-deoxy-D-manno-octulosonate. CTP + 3-Deoxy-D-manno-octulosonate <=> Diphosphate + CMP-3-deoxy-D-manno-octulosonate (R03351, EC 2.7.7.38). Catalysed by 3-deoxy-manno-octulosonate cytidylyltransferase (CMP-KDO synthetase): Mchl_0385.

Isoleucine biosynthesis, pyruvate => 2-oxobutanoate (module M00535, partly present)
(1) Pyruvate <=> (R)-2-Methylmalate. Reaction R07399. No gene is listed for this step.
(2) (R)-2-Methylmalate <=> 2-Methylmaleate. (R)-2-Methylmalate <=> 2-Methylmaleate + H2O (R03896, EC 4.2.1.35). Catalysed by 3-isopropylmalate/(R)-2-methylmalate dehydratase large subunit: Mchl_4757; 3-isopropylmalate/(R)-2-methylmalate dehydratase small subunit: Mchl_0340.
(3) 2-Methylmaleate <=> D-erythro-3-Methylmalate. 2-Methylmaleate + H2O <=> D-erythro-3-Methylmalate (R03898, EC 4.2.1.35). Catalysed by 3-isopropylmalate/(R)-2-methylmalate dehydratase large subunit: Mchl_4757; 3-isopropylmalate/(R)-2-methylmalate dehydratase small subunit: Mchl_0340.
(4) D-erythro-3-Methylmalate <=> 2-Oxobutanoate. 2-Oxobutanoate + CO2 + NADH + H+ <=> D-erythro-3-Methylmalate + NAD+ (R00994, EC 1.1.1.85). Catalysed by 3-isopropylmalate dehydrogenase: Mchl_2747.

Methanofuran biosynthesis (module M00935, partly present)
(1) D-Glyceraldehyde 3-phosphate <=> (5-Formylfuran-3-yl)methyl phosphate. (5-Formylfuran-3-yl)methyl phosphate + Orthophosphate + 2 H2O <=> 2 D-Glyceraldehyde 3-phosphate (R10935, EC 4.2.3.153). Catalysed by (5-formylfuran-3-yl)methyl phosphate synthase: Mchl_2179.
(2) (5-Formylfuran-3-yl)methyl phosphate <=> [5-(Aminomethyl)furan-3-yl]methyl phosphate. Reaction R11038. No gene is listed for this step.
(3) [5-(Aminomethyl)furan-3-yl]methyl phosphate <=> [5-(Aminomethyl)furan-3-yl]methyl diphosphate. [5-(Aminomethyl)furan-3-yl]methyl phosphate + ATP <=> [5-(Aminomethyl)furan-3-yl]methyl diphosphate + ADP (R11039, EC 2.7.4.31). Catalysed by 5-(aminomethyl)-3-furanmethanol phosphate kinase: Mchl_2178.
(4) New starting compound: L-Tyrosine <=> Tyramine. Reaction R00736. No gene is listed for this step.
(5) Tyramine <=> gamma-Glutamyltyramine. Reaction R10902. No gene is listed for this step.
(6) [5-(Aminomethyl)furan-3-yl]methyl diphosphate + gamma-Glutamyltyramine <=> (4-{4-[2-(gamma-L-Glutamylamino)ethyl]phenoxymethyl}furan-2-yl)methanamine. [5-(Aminomethyl)furan-3-yl]methyl diphosphate + gamma-Glutamyltyramine <=> (4-{4-[2-(gamma-L-Glutamylamino)ethyl]phenoxymethyl}furan-2-yl)methanamine + Diphosphate (R11040, EC 2.5.1.131). Catalysed by (4-(4-[2-(gamma-L-glutamylamino)ethyl]phenoxymethyl)furan-2-yl)methanamine synthase: Mchl_2171.

Thiamine salvage pathway, HMP/HET => TMP (module M00899, partly present)
(1) 5-(2-Hydroxyethyl)-4-methylthiazole <=> 4-Methyl-5-(2-phosphooxyethyl)thiazole. Reaction R04448. No gene is listed for this step.
(2) New starting compound: 4-Amino-5-hydroxymethyl-2-methylpyrimidine <=> 4-Amino-2-methyl-5-(phosphooxymethyl)pyrimidine. ATP + 4-Amino-5-hydroxymethyl-2-methylpyrimidine <=> ADP + 4-Amino-2-methyl-5-(phosphooxymethyl)pyrimidine (R03471, EC 2.7.1.49). Catalysed by hydroxymethylpyrimidine/phosphomethylpyrimidine kinase: Mchl_4934.
(3) 4-Amino-2-methyl-5-(phosphooxymethyl)pyrimidine <=> 4-Amino-5-hydroxymethyl-2-methylpyrimidine diphosphate. Reaction R04509 (Mchl_4934), as in step 7 of module M00895.
(4) 4-Amino-5-hydroxymethyl-2-methylpyrimidine diphosphate + 4-Methyl-5-(2-phosphooxyethyl)thiazole <=> Thiamin monophosphate. 4-Amino-5-hydroxymethyl-2-methylpyrimidine diphosphate + 4-Methyl-5-(2-phosphooxyethyl)thiazole <=> Diphosphate + Thiamin monophosphate (R03223, EC 2.5.1.3). Catalysed by thiamine-phosphate pyrophosphorylase: Mchl_0613, Mchl_2647, Mchl_4935.

CDP-Tyv biosynthesis, Glc-1P => CDP-Par => CDP-Tyv (module M01029, partly present)
(1) D-Glucose 1-phosphate <=> CDP-glucose. CTP + D-Glucose 1-phosphate <=> Diphosphate + CDP-glucose (R00956, EC 2.7.7.33). Catalysed by glucose-1-phosphate cytidylyltransferase: Mchl_0805.
(2) CDP-glucose <=> CDP-4-dehydro-6-deoxy-D-glucose. CDP-glucose <=> CDP-4-dehydro-6-deoxy-D-glucose + H2O (R02426, EC 4.2.1.45). Catalysed by CDP-glucose 4,6-dehydratase: Mchl_0806.
(3) CDP-4-dehydro-6-deoxy-D-glucose <=> CDP-4-dehydro-3,6-dideoxy-D-glucose. Reaction R03391 or R03392. No gene is listed for this step.
(4) CDP-4-dehydro-3,6-dideoxy-D-glucose <=> CDP-3,6-dideoxy-D-glucose. Reaction R04265. No gene is listed for this step.
(5) CDP-3,6-dideoxy-D-glucose <=> CDP-3,6-dideoxy-D-mannose (R04266, EC 5.1.3.10). Catalysed by CDP-paratose 2-epimerase: Mchl_0196.

UDP-MurNAc biosynthesis, anhMurNAc => UDP-MurNAc (module M00996, partly present)
(1) 1,6-Anhydro-N-acetyl-beta-muramate <=> N-Acetylmuramic acid 6-phosphate. ATP + 1,6-Anhydro-N-acetyl-beta-muramate + H2O <=> ADP + N-Acetylmuramic acid 6-phosphate (R12755, EC 2.7.1.170). Catalysed by anhydro-N-acetylmuramic acid kinase: Mchl_3214.
(2) N-Acetylmuramic acid 6-phosphate <=> N-Acetylmuramate. Reaction R11785. No gene is listed for this step.
(3) N-Acetylmuramate <=> N-Acetylmuramic acid alpha-1-phosphate. N-Acetylmuramate + ATP <=> N-Acetylmuramic acid alpha-1-phosphate + ADP (R11024, EC 2.7.1.221). Catalysed by N-acetylmuramate 1-kinase: Mchl_4895.
(4) N-Acetylmuramic acid alpha-1-phosphate <=> UDP-N-acetylmuramate. N-Acetylmuramic acid alpha-1-phosphate + UTP <=> UDP-N-acetylmuramate + Diphosphate (R11025, EC 2.7.7.99). Catalysed by N-acetyl-alpha-D-muramate 1-phosphate uridylyltransferase: Mchl_4894.

Methionine degradation (module M00035, partly present)
(1) L-Methionine <=> S-Adenosyl-L-methionine. Orthophosphate + Diphosphate + S-Adenosyl-L-methionine <=> ATP + L-Methionine + H2O (R00177, EC 2.5.1.6). Catalysed by S-adenosylmethionine synthetase: Mchl_3629.
(2) S-Adenosyl-L-methionine <=> S-Adenosyl-L-homocysteine. Reaction R04858. No gene is listed for this step.
(3) S-Adenosyl-L-homocysteine <=> L-Homocysteine. S-Adenosyl-L-homocysteine + H2O <=> Adenosine + L-Homocysteine (R00192, EC 3.13.2.1). Catalysed by adenosylhomocysteinase: Mchl_4897.
(4) L-Serine + L-Homocysteine <=> L-Cystathionine. Reaction R01290. No gene is listed for this step.

Galactose degradation, Leloir pathway, galactose => alpha-D-glucose-1P (module M00632, partly present)
(1) D-Galactose <=> alpha-D-Galactose (R10619, EC 5.1.3.3). Catalysed by aldose 1-epimerase: Mchl_3099.
(2) alpha-D-Galactose <=> alpha-D-Galactose 1-phosphate. Reaction R01092. No gene is listed for this step.
(3) alpha-D-Galactose 1-phosphate + UDP-glucose <=> UDP-alpha-D-galactose + D-Glucose 1-phosphate. Reaction R00955. No gene is listed for this step.
(4) UDP-alpha-D-galactose <=> UDP-glucose. UDP-glucose <=> UDP-alpha-D-galactose (R00291, EC 5.1.3.2). Catalysed by UDP-glucose 4-epimerase: Mchl_3597, Mchl_5084.

Dimethylsulfoniopropionate (DMSP) degradation, demethylation pathway, DMSP => methanethiol (module M00990, partly present)
(1) S,S-Dimethyl-beta-propiothetin <=> 3-(Methylthio)propanoate. Reaction R10333. No gene is listed for this step.
(2) 3-(Methylthio)propanoate <=> 3-(Methylthio)propanoyl-CoA. ATP + 3-(Methylthio)propanoate + CoA <=> AMP + Diphosphate + 3-(Methylthio)propanoyl-CoA (R10820, EC 6.2.1.44). Catalysed by 3-(methylthio)propionyl---CoA ligase: Mchl_4540.
(3) 3-(Methylthio)propanoyl-CoA <=> 3-(Methylthio)acryloyl-CoA. 3-(Methylthio)propanoyl-CoA + Acceptor <=> 3-(Methylthio)acryloyl-CoA + Reduced acceptor (R11130, EC 1.3.99.41). Catalysed by 3-(methylsulfanyl)propanoyl-CoA dehydrogenase: Mchl_3569, Mchl_4472.
(4) 3-(Methylthio)acryloyl-CoA <=> Methanethiol + Acetaldehyde. Reaction R10936. No gene is listed for this step.

CMP-Leg5Ac7Ac biosynthesis, UDP-BacNAc4NAc => CMP-Leg5Ac7Ac (module M01011, partly present)
(1) UDP-N,N'-diacetylbacillosamine <=> 2,4-Diacetamido-2,4,6-trideoxy-D-mannopyranose. Reaction R10187. No gene is listed for this step.
(2) 2,4-Diacetamido-2,4,6-trideoxy-D-mannopyranose <=> N,N'-Diacetyllegionaminate. 2,4-Diacetamido-2,4,6-trideoxy-D-mannopyranose + Phosphoenolpyruvate + H2O <=> N,N'-Diacetyllegionaminate + Orthophosphate (R10304, EC 2.5.1.101). Catalysed by N,N'-diacetyllegionaminate synthase: Mchl_3980.
(3) N,N'-Diacetyllegionaminate <=> CMP-N,N'-diacetyllegionaminate. CTP + N,N'-Diacetyllegionaminate <=> CMP-N,N'-diacetyllegionaminate + Diphosphate (R10182, EC 2.7.7.82). Catalysed by CMP-N,N'-diacetyllegionaminic acid synthase: Mchl_3990.

Further reactions
* Catechol <=> 2-Hydroxymuconate semialdehyde. Catechol + Oxygen <=> 2-Hydroxymuconate semialdehyde (R00816, EC 1.13.11.2). Catalysed by catechol 2,3-dioxygenase: Mchl_4428.
* 2-Hydroxymuconate <=> gamma-Oxalocrotonate (R03966, EC 5.3.2.6). Catalysed by 4-oxalocrotonate tautomerase: Mchl_3911.
* 4-Methylcatechol <=> 2-Hydroxy-5-methyl-cis,cis-muconic semialdehyde. 4-Methylcatechol + Oxygen <=> 2-Hydroxy-5-methyl-cis,cis-muconic semialdehyde (R05295, EC 1.13.11.2). Catalysed by catechol 2,3-dioxygenase: Mchl_4428.
* 2-Hydroxy-5-methyl-cis,cis-muconate <=> 2-Oxo-5-methyl-cis-muconate (R05389, EC 5.3.2.6). Catalysed by 4-oxalocrotonate tautomerase: Mchl_3911.
* 2-Oxoglutarate <=> L-Glutamate. L-Glutamate + NADP+ + H2O <=> 2-Oxoglutarate + Ammonia + NADPH + H+ (R00248, EC 1.4.1.13, 1.4.1.4). Catalysed by glutamate dehydrogenase (NADP+): Mchl_5459; glutamate synthase (NADPH) large chain: Mchl_3590; glutamate synthase (NADPH) small chain: Mchl_3591.
* 5'-Methylthioadenosine <=> 5-Methylthio-D-ribose. 5'-Methylthioadenosine + H2O <=> Adenine + 5-Methylthio-D-ribose (R01401, EC 3.2.2.9). Catalysed by adenosylhomocysteine nucleosidase: Mchl_3769.
* 5'-Methylthioadenosine <=> S-Methyl-5-thio-D-ribose 1-phosphate. 5'-Methylthioadenosine + Orthophosphate <=> Adenine + S-Methyl-5-thio-D-ribose 1-phosphate (R01402, EC 2.4.2.28). Catalysed by 5'-methylthioadenosine phosphorylase: Mchl_2768; purine-nucleoside/S-methyl-5'-thioadenosine phosphorylase / adenosine deaminase: Mchl_3109.
* S-Methyl-5-thio-D-ribose 1-phosphate <=> S-Methyl-5-thio-D-ribulose 1-phosphate (R04420, EC 5.3.1.23). Catalysed by methylthioribose-1-phosphate isomerase: Mchl_0674.
* Phosphoenolpyruvate <=> Pyruvate. ATP + Pyruvate <=> ADP + Phosphoenolpyruvate (R00200, EC 2.7.1.40). Catalysed by pyruvate kinase: Mchl_1043, Mchl_2971.
* (5S,6S)-6-Amino-5-hydroxycyclohexa-1,3-diene-1-carboxylate <=> (1R,6S)-6-Amino-5-oxocyclohex-2-ene-1-carboxylate (R09707, EC 5.3.3.17). Catalysed by trans-2,3-dihydro-3-hydroxyanthranilate isomerase: Mchl_2898.
* 5-Oxopentanoate <=> Glutarate. 5-Oxopentanoate + NAD+ + H2O <=> Glutarate + NADH + H+ (R02401, EC 1.2.1.20). Catalysed by succinate-semialdehyde dehydrogenase / glutarate-semialdehyde dehydrogenase: Mchl_4576.
